AGORA2 Salmonella enterica subsp enterica serovar Agona str 38 O 03: Transport, periplasmatic (part 2 of 2)
Organism: Salmonella enterica subsp enterica serovar Agona str 38 O 03
433 reactions.

215. Gly-Cys diffusion extracellular to periplasm (GLYCYStex)
   Gly-Cys [extracellular space] ⇌ Gly-Cys [periplasm]

216. Gly-Cys ABC transporter, periplasmatic (GLYCYSabcpp)
   ATP [cytosol] + Gly-Cys [periplasm] + H2O [cytosol] → ADP [cytosol] + Gly-Cys [cytosol] + H+ [cytosol] + phosphate [cytosol]

217. Glycerol diffusion extracellular to periplasm (GLYCtex)
   Glycerol [extracellular space] ⇌ Glycerol [periplasm]

218. Glycerol Transport via Channel, periplasmatic (GLYCtpp)
   Glycerol [cytosol] ⇌ Glycerol [periplasm]

219. Glycyl-L-glutamine diffusion extracellular to periplasm (GLYGLNtex)
   Glycyl-L-glutamine [extracellular space] ⇌ Glycyl-L-glutamine [periplasm]

220. Glycyl-L-glutamine transport via ABC system, periplasmatic (GLYGLNabcpp)
   ATP [cytosol] + Glycyl-L-glutamine [periplasm] + H2O [cytosol] → ADP [cytosol] + Glycyl-L-glutamine [cytosol] + H+ [cytosol] + phosphate [cytosol]

221. Glycyl-L-glutamate diffusion extracellular to periplasm (GLYGLUtex)
   Glycyl-L-glutamate [extracellular space] ⇌ Glycyl-L-glutamate [periplasm]

222. Glycyl-L-glutamate transport via ABC system, periplasmatic (GLYGLUabcpp)
   ATP [cytosol] + Glycyl-L-glutamate [periplasm] + H2O [cytosol] → ADP [cytosol] + Glycyl-L-glutamate [cytosol] + H+ [cytosol] + phosphate [cytosol]

223. Glycylleucine diffusion extracellular to periplasm (GLYLEUtex)
   Glycylleucine [extracellular space] ⇌ Glycylleucine [periplasm]

224. Transport of Glycylleucine by the Apical Pept1 Amino Acid Transporters, periplasmatic (GLYLEUPEPT1tcpp)
   Glycylleucine [periplasm] + H+ [periplasm] → Glycylleucine [cytosol] + H+ [cytosol]

225. Glycyl-L-methionine diffusion extracellular to periplasm (GLYMETtex)
   Glycyl-L-methionine [extracellular space] ⇌ Glycyl-L-methionine [periplasm]

226. Glycyl-L-methionine transport via ABC system, periplasmatic (GLYMETabcpp)
   ATP [cytosol] + Glycyl-L-methionine [periplasm] + H2O [cytosol] → ADP [cytosol] + Glycyl-L-methionine [cytosol] + H+ [cytosol] + phosphate [cytosol]

227. Glycylphenylalanine diffusion extracellular to periplasm (GLYPHEtex)
   Glycylphenylalanine [extracellular space] ⇌ Glycylphenylalanine [periplasm]

228. Glycyl-L-phenylalanine transport via ABC system, periplasmatic (GLYPHEabcpp)
   ATP [cytosol] + Glycylphenylalanine [periplasm] + H2O [cytosol] → ADP [cytosol] + Glycylphenylalanine [cytosol] + H+ [cytosol] + phosphate [cytosol]

229. Glycylproline diffusion extracellular to periplasm (GLYPROtex)
   Glycylproline [extracellular space] ⇌ Glycylproline [periplasm]

230. Glycyl-L-proline transport via ABC system, periplasmatic (GLYPROabcpp)
   ATP [cytosol] + Glycylproline [periplasm] + H2O [cytosol] → ADP [cytosol] + Glycylproline [cytosol] + H+ [cytosol] + phosphate [cytosol]

231. Glycyl-L-tyrosine diffusion extracellular to periplasm (GLYTYRtex)
   Glycyl-L-tyrosine [extracellular space] ⇌ Glycyl-L-tyrosine [periplasm]

232. Glycyl-L-tyrosine transport via ABC system, periplasmatic (GLYTYRabcpp)
   ATP [cytosol] + Glycyl-L-tyrosine [periplasm] + H2O [cytosol] → ADP [cytosol] + Glycyl-L-tyrosine [cytosol] + H+ [cytosol] + phosphate [cytosol]

233. Glycine diffusion extracellular to periplasm (GLYtex)
   Glycine [extracellular space] ⇌ Glycine [periplasm]

234. Glycine Reversible Transport via Proton Symport, periplasmatic (GLYt2rpp)
   Glycine [periplasm] + H+ [periplasm] ⇌ Glycine [cytosol] + H+ [cytosol]

235. Guanosine diffusion extracellular to periplasm (GSNtex)
   Guanosine [extracellular space] ⇌ Guanosine [periplasm]

236. Guanosine Transport in via Proton Symport Reversible, periplasmatic (GSNt2rpp)
   Guanosine [periplasm] + H+ [periplasm] ⇌ Guanosine [cytosol] + H+ [cytosol]

237. Water diffusion extracellular to periplasm (H2Otex)
   H2O [extracellular space] ⇌ H2O [periplasm]

238. H2O Transport via Diffusion, periplasmatic (H2Otpp)
   H2O [periplasm] ⇌ H2O [cytosol]

239. Hydrogen sulfide diffusion extracellular to periplasm (H2Stex)
   Hydrogen sulfide [extracellular space] ⇌ Hydrogen sulfide [periplasm]

240. h2s transport (diffusion), periplasmatic (H2Stpp)
   Hydrogen sulfide [periplasm] ⇌ Hydrogen sulfide [cytosol]

241. Hexadecanoate (n-C16:0) diffusion extracellular to periplasm (HDCAtex)
   Hexadecanoate (n-C16:0) [extracellular space] ⇌ Hexadecanoate (n-C16:0) [periplasm]

242. Hexadecanoate transport via proton symport, periplasmatic (HDCAt2pp)
   H+ [periplasm] + Hexadecanoate (n-C16:0) [periplasm] → H+ [cytosol] + Hexadecanoate (n-C16:0) [cytosol]

243. Mercury (Hg+2) ABC transporter, periplasmatic (HG2abcpp)
   ATP [cytosol] + H2O [cytosol] + Hg2+ [cytosol] → ADP [cytosol] + H+ [cytosol] + Hg2+ [periplasm] + phosphate [cytosol]

244. Hg2+ diffusion extracellular to periplasm (HG2tex)
   Hg2+ [extracellular space] ⇌ Hg2+ [periplasm]

245. L-histidine diffusion extracellular to periplasm (HIS_Ltex)
   L-histidine [extracellular space] ⇌ L-histidine [periplasm]

246. Transport of L-Histidine by Y+ Transporter, periplasmatic (HISCAT1pp)
   L-histidine [cytosol] ⇌ L-histidine [periplasm]

247. L-histidine transport via ABC system, periplasmatic (HISabcpp), EC 3.6.3.21
   ATP [cytosol] + H2O [cytosol] + L-histidine [periplasm] → ADP [cytosol] + H+ [cytosol] + L-histidine [cytosol] + phosphate [cytosol]

248. L histidine transport in via proton symport, periplasmatic (HISt2pp)
   H+ [periplasm] + L-histidine [periplasm] → H+ [cytosol] + L-histidine [cytosol]

249. Hypoxanthine diffusion extracellular to periplasm (HXANtex)
   Hypoxanthine [extracellular space] ⇌ Hypoxanthine [periplasm]

250. Hypoxanthine transport irreversible, periplasmatic (HYXNtipp)
   Hypoxanthine [periplasm] → Hypoxanthine [cytosol]

251. proton diffusion extracellular to periplasm (Htex)
   H+ [extracellular space] ⇌ H+ [periplasm]

252. L-Idonate diffusion extracellular to periplasm (IDON_Ltex)
   L-Idonate [extracellular space] ⇌ L-Idonate [periplasm]

253. L-idonate transport via proton symport, reversible, periplasmatic (IDONt2rpp), EC 3.6.3
   H+ [periplasm] + L-Idonate [periplasm] ⇌ H+ [cytosol] + L-Idonate [cytosol]

254. L-isoleucine diffusion extracellular to periplasm (ILE_Ltex)
   L-isoleucine [extracellular space] ⇌ L-isoleucine [periplasm]

255. L-isoleucine transport via ABC system, periplasmatic (ILEabcpp)
   ATP [cytosol] + H2O [cytosol] + L-isoleucine [periplasm] → ADP [cytosol] + H+ [cytosol] + L-isoleucine [cytosol] + phosphate [cytosol]

256. L-isoleucine reversible transport via proton symport, periplasmatic (ILEt2rpp)
   H+ [periplasm] + L-isoleucine [periplasm] ⇌ H+ [cytosol] + L-isoleucine [cytosol]

257. myo-inositol diffusion extracellular to periplasm (INOSTtex)
   myo-inositol [extracellular space] ⇌ myo-inositol [periplasm]

258. Transport of Inositol via Proton Symport, periplasmatic (INSTt2rpp)
   H+ [periplasm] + myo-inositol [periplasm] ⇌ H+ [cytosol] + myo-inositol [cytosol]

259. Inosine diffusion extracellular to periplasm (INStex)
   Inosine [extracellular space] ⇌ Inosine [periplasm]

260. Inosine Transport in via Proton Symport, Reversible, periplasmatic (INSt2pp)
   H+ [periplasm] + Inosine [periplasm] ⇌ H+ [cytosol] + Inosine [cytosol]

261. Isoniazid diffusion extracellular to periplasm (ISNZDtex)
   Isoniazid [extracellular space] ⇌ Isoniazid [periplasm]

262. Isoniazid permease, periplasmatic (ISNZDppp)
   Isoniazid [periplasm] ⇌ Isoniazid [cytosol]

263. potassium diffusion extracellular to periplasm (Ktex)
   potassium [extracellular space] ⇌ potassium [periplasm]

264. potassium transport via uniport reversible (facilitated diffusion), periplasmatic (Kt1rpp)
   potassium [periplasm] ⇌ potassium [cytosol]

265. potassium proton antiporter irreversible, periplasmatic (Kt3pp)
   H+ [periplasm] + potassium [cytosol] → H+ [cytosol] + potassium [periplasm]

266. D-lactate diffusion extracellular to periplasm (LAC_Dtex)
   D-lactate [extracellular space] ⇌ D-lactate [periplasm]

267. D-Lactate Transport via Proton Symport, periplasmatic (D_LACt2pp)
   H+ [periplasm] + D-lactate [periplasm] ⇌ H+ [cytosol] + D-lactate [cytosol]

268. L-lactate diffusion extracellular to periplasm (LAC_Ltex)
   L-lactate [extracellular space] ⇌ L-lactate [periplasm]

269. L-Lactate Reversible Transport via Proton Symport, periplasmatic (L_LACt2rpp)
   H+ [periplasm] + L-lactate [periplasm] ⇌ H+ [cytosol] + L-lactate [cytosol]

270. L-leucine diffusion extracellular to periplasm (LEU_Ltex)
   L-leucine [extracellular space] ⇌ L-leucine [periplasm]

271. L-leucine transport via ABC system, periplasmatic (LEUabcpp)
   ATP [cytosol] + H2O [cytosol] + L-leucine [periplasm] → ADP [cytosol] + H+ [cytosol] + L-leucine [cytosol] + phosphate [cytosol]

272. L-leucine reversible transport via proton symport, periplasmatic (LEUt2rpp)
   H+ [periplasm] + L-leucine [periplasm] ⇌ H+ [cytosol] + L-leucine [cytosol]

273. Glycodeoxycholic Acid diffusion extracellular to periplasm (M01989tex)
   Glycodeoxycholic Acid [extracellular space] ⇌ Glycodeoxycholic Acid [periplasm]

274. Maltohexaose diffusion extracellular to periplasm (MALTHXtex)
   Maltohexaose [extracellular space] ⇌ Maltohexaose [periplasm]

275. maltohexaose transport via ABC system, periplasmatic (MALTHXabcpp)
   ATP [cytosol] + H2O [cytosol] + Maltohexaose [periplasm] → ADP [cytosol] + H+ [cytosol] + Maltohexaose [cytosol] + phosphate [cytosol]

276. maltotriose diffusion extracellular to periplasm (MALTTRtex)
   maltotriose [extracellular space] ⇌ maltotriose [periplasm]

277. Maltotriose transport via ABC system, periplasmatic (MALTTRabcpp), EC 3.6.3
   ATP [cytosol] + H2O [cytosol] + maltotriose [periplasm] → ADP [cytosol] + H+ [cytosol] + maltotriose [cytosol] + phosphate [cytosol]

278. Maltose diffusion extracellular to periplasm (MALTtex)
   Maltose [extracellular space] ⇌ Maltose [periplasm]

279. maltose transport via ABC system, periplasmatic (MALTabcpp), EC 3.6.3.19
   ATP [cytosol] + H2O [cytosol] + Maltose [periplasm] → ADP [cytosol] + H+ [cytosol] + Maltose [cytosol] + phosphate [cytosol]

280. maltose transport via PEP:Pyr PTS, periplasmatic (MALTptspp)
   Maltose [periplasm] + Phosphoenolpyruvate [cytosol] → Maltose 6-phosphate [cytosol] + Pyruvate [cytosol]

281. (S)-malate(2-) diffusion extracellular to periplasm (MAL_Ltex)
   L-malate [extracellular space] ⇌ L-malate [periplasm]

282. na1[c]/malate symporter, periplasmatic (MALNAtpp)
   L-malate [periplasm] + Sodium [periplasm] ⇌ L-malate [cytosol] + Sodium [cytosol]

283. L-malate reversible transport via proton symport, periplasmatic (MALt2rpp)
   H+ [periplasm] + L-malate [periplasm] ⇌ H+ [cytosol] + L-malate [cytosol]

284. Malate transport via proton symport (2 H), periplasmatic (MALt2_2pp)
   2 H+ [periplasm] + L-malate [periplasm] → 2 H+ [cytosol] + L-malate [cytosol]

285. D-Mannose 6-phosphate diffusion extracellular to periplasm (MAN6Ptex)
   D-Mannose 6-phosphate [extracellular space] ⇌ D-Mannose 6-phosphate [periplasm]

286. Mannose-6-phosphate transport via phosphate antiport, periplasmatic (MAN6Pt6_2pp)
   D-Mannose 6-phosphate [periplasm] + 2 phosphate [cytosol] → D-Mannose 6-phosphate [cytosol] + 2 phosphate [periplasm]

287. mannotriose (beta-1,4) diffusion extracellular to periplasm (MANTRtex)
   mannotriose (beta-1,4) [extracellular space] ⇌ mannotriose (beta-1,4) [periplasm]

288. mannotriose transport via ABC transporter, periplasmatic (MANTRabcpp)
   ATP [cytosol] + H2O [cytosol] + mannotriose (beta-1,4) [periplasm] → ADP [cytosol] + H+ [cytosol] + mannotriose (beta-1,4) [cytosol] + phosphate [cytosol]

289. D-Mannose diffusion extracellular to periplasm (MANtex)
   D-Mannose [extracellular space] ⇌ D-Mannose [periplasm]

290. mannose transport via ABC transporter, periplasmatic (MANabcpp)
   ATP [cytosol] + H2O [cytosol] + D-Mannose [periplasm] → ADP [cytosol] + H+ [cytosol] + D-Mannose [cytosol] + phosphate [cytosol]

291. D-mannose transport via PEP:Pyr PTS, periplasmatic (MANptspp)
   D-Mannose [periplasm] + Phosphoenolpyruvate [cytosol] → D-Mannose 6-phosphate [cytosol] + Pyruvate [cytosol]

292. Melibiose diffusion extracellular to periplasm (MELIBtex)
   Melibiose [extracellular space] ⇌ Melibiose [periplasm]

293. melibiose transport via ABC system (import), periplasmatic (MELIBabcpp)
   ATP [cytosol] + H2O [cytosol] + Melibiose [periplasm] → ADP [cytosol] + H+ [cytosol] + Melibiose [cytosol] + phosphate [cytosol]

294. Melibiose transport in via symport, reversible, periplasmatic (MELIBt2rpp)
   H+ [periplasm] + Melibiose [periplasm] ⇌ H+ [cytosol] + Melibiose [cytosol]

295. methanol diffusion extracellular to periplasm (MEOHtex)
   methanol [extracellular space] ⇌ methanol [periplasm]

296. Methanol Diffusion, periplasmatic (MEOHt2pp)
   methanol [periplasm] ⇌ methanol [cytosol]

297. L-methionyl-L-alanine diffusion extracellular to periplasm (METALAtex)
   L-methionyl-L-alanine [extracellular space] ⇌ L-methionyl-L-alanine [periplasm]

298. L-methionyl-L-alanine transport via ABC system, periplasmatic (METALAabcpp)
   ATP [cytosol] + H2O [cytosol] + L-methionyl-L-alanine [periplasm] → ADP [cytosol] + H+ [cytosol] + L-methionyl-L-alanine [cytosol] + phosphate [cytosol]

299. L-methionine-R-sulfoxide diffusion extracellular to periplasm (METSOX_R_Ltex)
   L-methionine-R-sulfoxide [extracellular space] ⇌ L-methionine-R-sulfoxide [periplasm]

300. L-methionine R-oxide transport via ABC system, periplasmatic (METSOX2abcpp)
   ATP [cytosol] + H2O [cytosol] + L-methionine-R-sulfoxide [periplasm] → ADP [cytosol] + H+ [cytosol] + L-methionine-R-sulfoxide [cytosol] + phosphate [cytosol]

301. L-Methionine Sulfoxide diffusion extracellular to periplasm (METSOX_S_Ltex)
   L-Methionine Sulfoxide [extracellular space] ⇌ L-Methionine Sulfoxide [periplasm]

302. L-methionine S-oxide transport via ABC system, periplasmatic (METSOX1abcpp)
   ATP [cytosol] + H2O [cytosol] + L-Methionine Sulfoxide [periplasm] → ADP [cytosol] + H+ [cytosol] + L-Methionine Sulfoxide [cytosol] + phosphate [cytosol]

303. D-Methionine diffusion extracellular to periplasm (MET_Dtex)
   D-Methionine [extracellular space] ⇌ D-Methionine [periplasm]

304. D-methionine transport via ABC system, periplasmatic (METDabcpp)
   ATP [cytosol] + H2O [cytosol] + D-Methionine [periplasm] → ADP [cytosol] + H+ [cytosol] + D-Methionine [cytosol] + phosphate [cytosol]

305. L-methionine diffusion extracellular to periplasm (MET_Ltex)
   L-methionine [extracellular space] ⇌ L-methionine [periplasm]

306. L-methionine transport via ABC system, periplasmatic (METabcpp)
   ATP [cytosol] + H2O [cytosol] + L-methionine [periplasm] → ADP [cytosol] + H+ [cytosol] + L-methionine [cytosol] + phosphate [cytosol]

307. magnesium diffusion extracellular to periplasm (MG2tex)
   magnesium [extracellular space] ⇌ magnesium [periplasm]

308. magnesium transport via ABC system, periplasmatic (MG2abcpp)
   ATP [cytosol] + H2O [cytosol] + magnesium [periplasm] → ADP [cytosol] + H+ [cytosol] + magnesium [cytosol] + phosphate [cytosol]

309. magnesium transport in/out via permease (no H+), periplasmatic (MGt5pp)
   magnesium [cytosol] ⇌ magnesium [periplasm]

310. Menaquinone Secretion/ Uptake (Menaquinone 8), periplasmatic (MK8tpp)
   Menaquinone 8 [cytosol] ⇌ Menaquinone 8 [periplasm]

311. Menaquinone 8 diffusion extracellular to periplasm (MQN8tex)
   Menaquinone 8 [extracellular space] ⇌ Menaquinone 8 [periplasm]

312. Mn2+ diffusion extracellular to periplasm (MN2tex)
   Mn2+ [extracellular space] ⇌ Mn2+ [periplasm]

313. manganese transport via ABC system, periplasmatic (MNabcpp)
   ATP [cytosol] + H2O [cytosol] + Mn2+ [periplasm] → ADP [cytosol] + H+ [cytosol] + Mn2+ [cytosol] + phosphate [cytosol]

314. D-Mannitol diffusion extracellular to periplasm (MNLtex)
   D-Mannitol [extracellular space] ⇌ D-Mannitol [periplasm]

315. mannitol transport via PEP:Pyr PTS, periplasmatic (MNLptspp)
   D-Mannitol [periplasm] + Phosphoenolpyruvate [cytosol] → D-Mannitol 1-phosphate [cytosol] + Pyruvate [cytosol]

316. Sodium diffusion extracellular to periplasm (NA1tex)
   Sodium [extracellular space] ⇌ Sodium [periplasm]

317. sodium transport out via proton antiport, periplasmatic (NAt3pp)
   H+ [periplasm] + Sodium [cytosol] → H+ [cytosol] + Sodium [periplasm]

318. Nitrosochloramphenicol diffusion extracellular to periplasm (NCHLPHNCLtex)
   Nitrosochloramphenicol [extracellular space] ⇌ Nitrosochloramphenicol [periplasm]

319. Transport of Ammonium ion, periplasmatic (NH4tbpp)
   Ammonium [periplasm] ⇌ Ammonium [cytosol]

320. Ammonium diffusion extracellular to periplasm (NH4tex)
   Ammonium [extracellular space] ⇌ Ammonium [periplasm]

321. nickel diffusion extracellular to periplasm (NI2tex)
   nickel [extracellular space] ⇌ nickel [periplasm]

322. nickel transport via ABC system, periplasmatic (NIabcpp)
   ATP [cytosol] + H2O [cytosol] + nickel [periplasm] → ADP [cytosol] + H+ [cytosol] + nickel [cytosol] + phosphate [cytosol]

323. NMN diffusion extracellular to periplasm (NMNtex)
   NMN [extracellular space] ⇌ NMN [periplasm]

324. NMN permease, periplasmatic (NMNPpp)
   NMN [periplasm] → NMN [cytosol]

325. Nitrite diffusion extracellular to periplasm (NO2tex)
   Nitrite [extracellular space] ⇌ Nitrite [periplasm]

326. nitrite transport in via proton symport, irreversible, periplasmatic (NO2t2pp)
   H+ [periplasm] + Nitrite [periplasm] → H+ [cytosol] + Nitrite [cytosol]

327. nitrate transport in via nitrite antiport, periplasmatic (NO3t7pp)
   Nitrite [cytosol] + Nitrate [periplasm] → Nitrite [periplasm] + Nitrate [cytosol]

328. Nitrate diffusion extracellular to periplasm (NO3tex)
   Nitrate [extracellular space] ⇌ Nitrate [periplasm]

329. nitrate transport in via proton symport, periplasmatic (NO3t2pp)
   H+ [periplasm] + Nitrate [periplasm] → H+ [cytosol] + Nitrate [cytosol]

330. Nitrazepam, Benzalin, Neozepam diffusion extracellular to periplasm (NZPtex)
   Nitrazepam, Benzalin, Neozepam [extracellular space] ⇌ Nitrazepam, Benzalin, Neozepam [periplasm]

331. O2 transport in via diffusion, periplasmatic (O2t5ipp)
   O2 [periplasm] → O2 [cytosol]

332. O2 diffusion extracellular to periplasm (O2tex)
   O2 [extracellular space] ⇌ O2 [periplasm]

333. Oxaloacetate diffusion extracellular to periplasm (OAAtex), EC 5.3.2.2
   Oxaloacetate [extracellular space] ⇌ Oxaloacetate [periplasm]

334. Oxaloacetate transport in via proton symport reversible, periplasmatic (OAAt2rpp)
   H+ [periplasm] + Oxaloacetate [periplasm] ⇌ H+ [cytosol] + Oxaloacetate [cytosol]

335. octadecanoate (n-C18:0) diffusion extracellular to periplasm (OCDCAtex)
   octadecanoate (n-C18:0) [extracellular space] ⇌ octadecanoate (n-C18:0) [periplasm]

336. Octadecanoate transport via proton symport, periplasmatic (OCDCAt2pp)
   H+ [periplasm] + octadecanoate (n-C18:0) [periplasm] → H+ [cytosol] + octadecanoate (n-C18:0) [cytosol]

337. Oxalate secretion by diffusion, periplasmatic (OXAtepp)
   oxalate(2-) [cytosol] → oxalate(2-) [periplasm]

338. oxalate(2-) diffusion extracellular to periplasm (OXAtex)
   oxalate(2-) [extracellular space] ⇌ oxalate(2-) [periplasm]

339. Lead diffusion extracellular to periplasm (PBtex)
   Lead [extracellular space] ⇌ Lead [periplasm]

340. Lead (Pb+2) ABC transporter, periplasmatic (PBtpp)
   ATP [cytosol] + H2O [cytosol] + Lead [cytosol] → ADP [cytosol] + H+ [cytosol] + Lead [periplasm] + phosphate [cytosol]

341. p-Cresol diffusion extracellular to periplasm (PCRESOLtex)
   p-Cresol [extracellular space] ⇌ p-Cresol [periplasm]

342. p-cresol transport via proton symport, periplasmatic (PCRESOLt2rpp)
   H+ [periplasm] + p-Cresol [periplasm] ⇌ H+ [cytosol] + p-Cresol [cytosol]

343. Protoheme diffusion extracellular to periplasm (PHEMEtex)
   Protoheme [extracellular space] ⇌ Protoheme [periplasm]

344. Heme transport via ABC system, periplasmatic (HEMEtipp)
   ATP [cytosol] + H2O [cytosol] + Protoheme [periplasm] → ADP [cytosol] + H+ [cytosol] + Protoheme [cytosol] + phosphate [cytosol]

345. L-phenylalanine diffusion extracellular to periplasm (PHE_Ltex)
   L-phenylalanine [extracellular space] ⇌ L-phenylalanine [periplasm]

346. L-phenylalanine transport via proton symport, periplasmatic (PHEt2pp)
   H+ [periplasm] + L-phenylalanine [periplasm] → H+ [cytosol] + L-phenylalanine [cytosol]

347. Transport of L-Phenylalanine  via Diffusion, periplasmatic (PHEtecpp)
   L-phenylalanine [periplasm] ⇌ L-phenylalanine [cytosol]

348. Pimelate diffusion extracellular to periplasm (PIMEtex)
   Pimelate [extracellular space] ⇌ Pimelate [periplasm]

349. pimelate transport via diffusion, reversible, periplasmatic (PIMEtrpp)
   Pimelate [periplasm] ⇌ Pimelate [cytosol]

350. phosphate transport via ABC system, periplasmatic (PIabcpp)
   ATP [cytosol] + H2O [cytosol] + phosphate [periplasm] → ADP [cytosol] + H+ [cytosol] + 2 phosphate [cytosol]

351. PIt6b irreversible, periplasmatic (PIt6bipp)
   H+ [periplasm] + phosphate [periplasm] → H+ [cytosol] + phosphate [cytosol]

352. PIt7ir, periplasmatic (PIt7irpp)
   3 Sodium [periplasm] + phosphate [periplasm] → 3 Sodium [cytosol] + phosphate [cytosol]

353. hydrogenphosphate diffusion extracellular to periplasm (PItex)
   phosphate [extracellular space] ⇌ phosphate [periplasm]

354. (R)-Pantothenate diffusion extracellular to periplasm (PNTO_Rtex)
   (R)-Pantothenate [extracellular space] ⇌ (R)-Pantothenate [periplasm]

355. Pantothenate sodium symporter, periplasmatic (PNTOt4pp)
   Sodium [periplasm] + (R)-Pantothenate [periplasm] → Sodium [cytosol] + (R)-Pantothenate [cytosol]

356. Propionate transport via proton symport reversible, periplasmatic (PPAt2rpp)
   H+ [cytosol] + Propionate [cytosol] ⇌ H+ [periplasm] + Propionate [periplasm]

357. propionate diffusion extracellular to periplasm (PPAtex)
   Propionate [extracellular space] ⇌ Propionate [periplasm]

358. Diphosphate exporter, periplasmatic (PPItepp)
   Diphosphate [cytosol] → Diphosphate [periplasm]

359. Diphosphate diffusion extracellular to periplasm (PPItex)
   Diphosphate [extracellular space] ⇌ Diphosphate [periplasm]

360. Phenylpropanoate diffusion extracellular to periplasm (PPPNtex)
   Phenylpropanoate [extracellular space] ⇌ Phenylpropanoate [periplasm]

361. 3-phenylpropionate transport via proton symport, reversible, periplasmatic (PPPNt2rpp)
   H+ [periplasm] + Phenylpropanoate [periplasm] ⇌ H+ [cytosol] + Phenylpropanoate [cytosol]

362. L-proline diffusion extracellular to periplasm (PRO_Ltex)
   L-proline [extracellular space] ⇌ L-proline [periplasm]

363. Transport of Proline via Pat4, periplasmatic (PROPAT4tepp)
   L-proline [periplasm] ⇌ L-proline [cytosol]

364. L-proline transport via ABC system, periplasmatic (PROabcpp)
   ATP [cytosol] + H2O [cytosol] + L-proline [periplasm] → ADP [cytosol] + H+ [cytosol] + phosphate [cytosol] + L-proline [cytosol]

365. L proline transport in via proton symport, periplasmatic (PROt2pp)
   H+ [periplasm] + L-proline [periplasm] → H+ [cytosol] + L-proline [cytosol]

366. Na+/Proline-L Symporter, periplasmatic (PROt4pp)
   Sodium [periplasm] + L-proline [periplasm] → Sodium [cytosol] + L-proline [cytosol]

367. Putrescine diffusion extracellular to periplasm (PTRCtex)
   Putrescine [extracellular space] ⇌ Putrescine [periplasm]

368. Putrescine-ABC transport, periplasmatic (PTRCabcpp), EC 3.6.3.31
   ATP [cytosol] + H2O [cytosol] + Putrescine [periplasm] → ADP [cytosol] + H+ [cytosol] + phosphate [cytosol] + Putrescine [cytosol]

369. putrescine transport in via proton symport, periplasmatic (PTRCt2pp)
   H+ [periplasm] + Putrescine [periplasm] → H+ [cytosol] + Putrescine [cytosol]

370. pyruvate diffusion extracellular to periplasm (PYRtex)
   Pyruvate [extracellular space] ⇌ Pyruvate [periplasm]

371. D-ribose diffusion extracellular to periplasm (RIB_Dtex)
   D-ribose [extracellular space] ⇌ D-ribose [periplasm]

372. D-ribose transport via ABC system, periplasmatic (RIBabcpp), EC 3.6.3.17
   ATP [cytosol] + H2O [cytosol] + D-ribose [periplasm] → ADP [cytosol] + H+ [cytosol] + phosphate [cytosol] + D-ribose [cytosol]

373. D-ribose transport out via ABC system, periplasmatic (RIBABCtepp)
   ATP [cytosol] + H2O [cytosol] + D-ribose [cytosol] → ADP [cytosol] + H+ [cytosol] + phosphate [cytosol] + D-ribose [periplasm]

374. L-Rhamnose diffusion extracellular to periplasm (RMNtex)
   L-Rhamnose [extracellular space] ⇌ L-Rhamnose [periplasm]

375. L-rhamnose transport via proton symport, periplasmatic (RMNt2pp)
   H+ [periplasm] + L-Rhamnose [periplasm] ⇌ H+ [cytosol] + L-Rhamnose [cytosol]

376. Salicin diffusion extracellular to periplasm (SALCNtex)
   Salicin [extracellular space] ⇌ Salicin [periplasm]

377. salicin transport via PEP:Pyr PTS, periplasmatic (SALCptspp)
   Phosphoenolpyruvate [cytosol] + Salicin [periplasm] → Pyruvate [cytosol] + Salicin 6-phosphate [cytosol]

378. D-glucitol diffusion extracellular to periplasm (SBT_Dtex)
   D-glucitol [extracellular space] ⇌ D-glucitol [periplasm]

379. D sorbitol transport via PEPPyr PTS, periplasmatic (SBTptspp)
   Phosphoenolpyruvate [cytosol] + D-glucitol [periplasm] → Pyruvate [cytosol] + D-Sorbitol 6-phosphate [cytosol]

380. D sorbitol transport in via proton symport, periplasmatic (SBTt6pp)
   H+ [periplasm] + D-glucitol [periplasm] ⇌ H+ [cytosol] + D-glucitol [cytosol]

381. selenite diffusion extracellular to periplasm (SELNItex)
   selenite [extracellular space] ⇌ selenite [periplasm]

382. selenate diffusion extracellular to periplasm (SELtex)
   selenate [extracellular space] ⇌ selenate [periplasm]

383. D-serine diffusion extracellular to periplasm (SER_Dtex)
   D-serine [extracellular space] ⇌ D-serine [periplasm]

384. d_Serine transport via proton symport, periplasmatic (DSERt2rpp)
   H+ [periplasm] + D-serine [periplasm] ⇌ H+ [cytosol] + D-serine [cytosol]

385. L-serine diffusion extracellular to periplasm (SER_Ltex)
   L-serine [extracellular space] ⇌ L-serine [periplasm]

386. Major Facilitator (Mfs) Tcdb:2.A.18.8.1, periplasmatic (r2471pp)
   H+ [periplasm] + L-serine [periplasm] → H+ [cytosol] + L-serine [cytosol]

387. Major Facilitator (Mfs) Tcdb:2.A.1.44.1, periplasmatic (r2526pp)
   L-serine [periplasm] ⇌ L-serine [cytosol]

388. Siroheme diffusion extracellular to periplasm (SHEMEtex)
   Siroheme [extracellular space] ⇌ Siroheme [periplasm]

389. Siroheme transport via ABC system, periplasmatic (SHEMEabcpp)
   ATP [cytosol] + H2O [cytosol] + Siroheme [periplasm] → ADP [cytosol] + H+ [cytosol] + phosphate [cytosol] + Siroheme [cytosol]

390. sulfate diffusion extracellular to periplasm (SO4tex)
   sulfate [extracellular space] ⇌ sulfate [periplasm]

391. sulfate transport via ABC system, periplasmatic (SULabcpp), EC 3.6.3.25
   ATP [cytosol] + H2O [cytosol] + sulfate [periplasm] → ADP [cytosol] + H+ [cytosol] + phosphate [cytosol] + sulfate [cytosol]

392. Spermidine diffusion extracellular to periplasm (SPMDtex)
   Spermidine [extracellular space] ⇌ Spermidine [periplasm]

393. spermidine transport via ABC system, periplasmatic (SPMDabcpp), EC 3.6.3.31
   ATP [cytosol] + H2O [cytosol] + Spermidine [periplasm] → ADP [cytosol] + H+ [cytosol] + phosphate [cytosol] + Spermidine [cytosol]

394. Sucrose diffusion extracellular to periplasm (SUCRtex)
   Sucrose [extracellular space] ⇌ Sucrose [periplasm]

395. sucrose transport via PEP:Pyr PTS, periplasmatic (SUCptspp)
   Phosphoenolpyruvate [cytosol] + Sucrose [periplasm] → Pyruvate [cytosol] + Sucrose 6-phosphate [cytosol]

396. Taurine diffusion extracellular to periplasm (TAURtex)
   Taurine [extracellular space] ⇌ Taurine [periplasm]

397. Taurocholate diffusion extracellular to periplasm (TCHOLAtex)
   taurocholate [extracellular space] ⇌ taurocholate [periplasm]

398. taurochenodeoxycholate diffusion extracellular to periplasm (TDCHOLAtex)
   taurochenodeoxycholate [extracellular space] ⇌ taurochenodeoxycholate [periplasm]

399. Taurodeoxycholic acid diffusion extracellular to periplasm (TDECHOLAtex)
   Taurodeoxycholic acid [extracellular space] ⇌ Taurodeoxycholic acid [periplasm]

400. Thiamin diffusion extracellular to periplasm (THMtex)
   Thiamin [extracellular space] ⇌ Thiamin [periplasm]

401. thiamine transport via ABC system, periplasmatic (THMabcpp)
   ATP [cytosol] + H2O [cytosol] + Thiamin [periplasm] → ADP [cytosol] + H+ [cytosol] + phosphate [cytosol] + Thiamin [cytosol]

402. L-threonine diffusion extracellular to periplasm (THR_Ltex)
   L-threonine [extracellular space] ⇌ L-threonine [periplasm]

403. L-threonine reversible transport via proton symport, periplasmatic (THRt2rpp)
   H+ [periplasm] + L-threonine [periplasm] ⇌ H+ [cytosol] + L-threonine [cytosol]

404. Thymidine diffusion extracellular to periplasm (THYMDtex)
   Thymidine [extracellular space] ⇌ Thymidine [periplasm]

405. Thymidine Transport in via Proton Symport Reversible, periplasmatic (THMDt2rpp)
   H+ [periplasm] + Thymidine [periplasm] ⇌ H+ [cytosol] + Thymidine [cytosol]

406. Trimethylamine N-oxide diffusion extracellular to periplasm (TMAOtex)
   Trimethylamine N-oxide [extracellular space] ⇌ Trimethylamine N-oxide [periplasm]

407. trimethylamine diffusion extracellular to periplasm (TMAtex)
   trimethylamine [extracellular space] ⇌ trimethylamine [periplasm]

408. Trehalose diffusion extracellular to periplasm (TREtex)
   Trehalose [extracellular space] ⇌ Trehalose [periplasm]

409. trehalose transport via PEP:Pyr PTS, periplasmatic (TREptspp), EC 2.7.1.69
   Phosphoenolpyruvate [cytosol] + Trehalose [periplasm] → Pyruvate [cytosol] + alpha,alpha-Trehalose 6-phosphate [cytosol]

410. L-tryptophan diffusion extracellular to periplasm (TRP_Ltex)
   L-tryptophan [extracellular space] ⇌ L-tryptophan [periplasm]

411. L-tryptophan reversible transport via proton symport, periplasmatic (TRPt2rpp)
   H+ [periplasm] + L-tryptophan [periplasm] ⇌ H+ [cytosol] + L-tryptophan [cytosol]

412. thiosulfate(2-) diffusion extracellular to periplasm (TSULtex)
   thiosulfate(2-) [extracellular space] ⇌ thiosulfate(2-) [periplasm]

413. thiosulfate transport via ABC system, periplasmatic (TSULabcpp), EC 3.6.3.25
   ATP [cytosol] + H2O [cytosol] + thiosulfate(2-) [periplasm] → ADP [cytosol] + H+ [cytosol] + phosphate [cytosol] + thiosulfate(2-) [cytosol]

414. tetradecanoate (n-C14:0) diffusion extracellular to periplasm (TTDCAtex)
   tetradecanoate (n-C14:0) [extracellular space] ⇌ tetradecanoate (n-C14:0) [periplasm]

415. Tetradecanoate transport via proton symport, periplasmatic (TTDCAt2pp)
   H+ [periplasm] + tetradecanoate (n-C14:0) [periplasm] → H+ [cytosol] + tetradecanoate (n-C14:0) [cytosol]

416. L-tyrosine diffusion extracellular to periplasm (TYR_Ltex)
   L-tyrosine [extracellular space] ⇌ L-tyrosine [periplasm]

417. L-tyrosine reversible transport via proton symport, periplasmatic (TYRt2rpp)
   H+ [periplasm] + L-tyrosine [periplasm] ⇌ H+ [cytosol] + L-tyrosine [cytosol]

418. uracil diffusion extracellular to periplasm (URAtex)
   uracil [extracellular space] ⇌ uracil [periplasm]

419. uracil transport in via proton symport, periplasmatic (URAt2pp)
   H+ [periplasm] + uracil [periplasm] → H+ [cytosol] + uracil [cytosol]

420. Uridine diffusion extracellular to periplasm (URItex)
   Uridine [extracellular space] ⇌ Uridine [periplasm]

421. Uridine Transport in via Proton Symport Reversible, periplasmatic (URIt2rpp)
   H+ [periplasm] + Uridine [periplasm] ⇌ H+ [cytosol] + Uridine [cytosol]

422. L-valine diffusion extracellular to periplasm (VAL_Ltex)
   L-valine [extracellular space] ⇌ L-valine [periplasm]

423. L-valine transport via ABC system, periplasmatic (VALabcpp)
   ATP [cytosol] + H2O [cytosol] + L-valine [periplasm] → ADP [cytosol] + H+ [cytosol] + phosphate [cytosol] + L-valine [cytosol]

424. L-valine reversible transport via proton symport, periplasmatic (VALt2rpp)
   H+ [periplasm] + L-valine [periplasm] ⇌ H+ [cytosol] + L-valine [cytosol]

425. Xanthine diffusion extracellular to periplasm (XANtex)
   Xanthine [extracellular space] ⇌ Xanthine [periplasm]

426. xanthine transport in via proton symport, periplasmatic (XANt2pp)
   H+ [periplasm] + Xanthine [periplasm] → H+ [cytosol] + Xanthine [cytosol]

427. xanthosine diffusion extracellular to periplasm (XTSNtex)
   xanthosine [extracellular space] ⇌ xanthosine [periplasm]

428. Xanthosine transport via proton symport (periplasm), periplasmatic (XTSNt2rpp)
   H+ [periplasm] + xanthosine [periplasm] ⇌ H+ [cytosol] + xanthosine [cytosol]

429. aldehydo-D-xylose diffusion extracellular to periplasm (XYL_Dtex)
   aldehydo-D-xylose [extracellular space] ⇌ aldehydo-D-xylose [periplasm]

430. D-xylose transport via ABC system, periplasmatic (XYLabcpp)
   ATP [cytosol] + H2O [cytosol] + aldehydo-D-xylose [periplasm] → ADP [cytosol] + H+ [cytosol] + phosphate [cytosol] + aldehydo-D-xylose [cytosol]

431. D-Xylose Reversible Transport, periplasmatic (XYLtpp)
   aldehydo-D-xylose [periplasm] ⇌ aldehydo-D-xylose [cytosol]

432. Zinc diffusion extracellular to periplasm (ZN2tex)
   Zinc [extracellular space] ⇌ Zinc [periplasm]

433. zinc transport via ABC system, periplasmatic (ZNabcpp), EC 3.6.3.5
   ATP [cytosol] + H2O [cytosol] + Zinc [periplasm] → ADP [cytosol] + H+ [cytosol] + phosphate [cytosol] + Zinc [cytosol]